One subsystem of Path2Models BMID000000142532, a genome-scale metabolic model of Desulfobacula toluolica (strain DSM 7467 / Tol2): 27 reactions and 27 genes.
The model assigns no subsystems; reactions are grouped by the KEGG pathway of their KEGG reaction, so a group may be only a fragment of its pathway. Arrows are two-way because the pipeline did not curate directions.

1. 5-phosphoribosylamine:diphosphate phospho-alpha-D-ribosyltransferase (glutamate-amidating), EC 2.4.2.14
   H2O + L-glutamine zwitterion + 5-phosphoribosyl diphosphate ⇌ diphosphate(3-) + 5-phosphonato-D-ribosylaminium(1-) + L-glutamate  (intracellular)
   Genes: TOL2_C10040 or TOL2_C42990

2. hydrogen-carbonate:L-glutamine amido-ligase (ADP-forming, carbamate-phosphorylating), EC 6.3.5.5
   H2O + 2 ATP + L-glutamine zwitterion + bicarbonate ⇌ 2 H(+) + carbamoyl phosphate(2-) + 2 ADP + L-glutamate + phosphate  (intracellular)
   Genes: TOL2_C36220 or TOL2_C43000 or TOL2_C43010

3. carbamoyl-phosphate:L-aspartate carbamoyltransferase, EC 2.1.3.2
   H(+) + N-carbamoyl-L-aspartate(2-) + phosphate ⇌ carbamoyl phosphate(2-) + L-aspartate(1-)  (intracellular)
   Genes: TOL2_C21920

4. IMP:L-aspartate ligase (GDP-forming), EC 6.3.4.4
   H(+) + IMP(2-) + L-aspartate(1-) + GTP ⇌ 2 H(+) + GDP(2-) + N(6)-(1,2-dicarboxylatoethyl)-AMP(4-) + phosphate  (intracellular)
   Genes: TOL2_C30230

5. N6-(1,2-dicarboxyethyl)AMP AMP-lyase (fumarate-forming), EC 4.3.2.2
   AMP + fumarate(2-) ⇌ N(6)-(1,2-dicarboxylatoethyl)-AMP(4-)  (intracellular)
   Genes: TOL2_C30140

6. L-aspartate:L-glutamine amido-ligase (AMP-forming), EC 6.3.5.4
   H2O + ATP + L-glutamine zwitterion + L-aspartate(1-) ⇌ H(+) + diphosphate(3-) + AMP + L-asparagine zwitterion + L-glutamate  (intracellular)
   Genes: TOL2_C23250 or TOL2_C29130 or TOL2_C32300 or TOL2_C36860

7. L-Asparagine amidohydrolase, EC 3.5.1.1, 3.5.1.38, 3.5.5.4
   NH4(+) + L-aspartate(1-) ⇌ L-asparagine zwitterion + H2O  (intracellular)
   Genes: TOL2_C29130 or TOL2_C23250

8. L-aspartate:ammonia ligase (AMP-forming), EC 6.3.1.1, 6.3.5.4
   H(+) + diphosphate(3-) + AMP + L-asparagine zwitterion ⇌ NH4(+) + ATP + L-aspartate(1-)  (intracellular)
   Genes: TOL2_C23250 or TOL2_C29130

9. L-Aspartic acid:oxygen oxidoreductase (deaminating), EC 1.4.3.15, 1.4.3.16, 1.4.3.2
   H2O + dioxygen + L-aspartate(1-) ⇌ NH4(+) + hydrogen peroxide + oxaloacetate  (intracellular)
   Genes: TOL2_C37080

10. L-Alanine:NAD+ oxidoreductase (deaminating), EC 1.4.1.1
   H2O + L-alanine zwitterion + NAD(+) ⇌ H(+) + NADH(2-) + NH4(+) + pyruvate  (intracellular)
   Genes: TOL2_C30130

11. L-glutamate:NAD+ oxidoreductase (transaminating), EC 1.4.1.14
   H(+) + NADH(2-) + 2-oxoglutarate + L-glutamine zwitterion ⇌ NAD(+) + 2 L-glutamate  (intracellular)
   Genes: TOL2_C32300 or TOL2_C36860 or TOL2_C05430 or TOL2_C15100 or TOL2_C23710 or TOL2_C40410 or TOL2_C23250

12. L-Aspartate:2-oxoglutarate aminotransferase, EC 2.6.1.1
   oxaloacetate + L-glutamate ⇌ 2-oxoglutarate + L-aspartate(1-)  (intracellular)
   Genes: TOL2_C15100

13. L-Glutamate:NADP+ oxidoreductase (transaminating), EC 1.4.1.13
   H(+) + 2-oxoglutarate + L-glutamine zwitterion + NADPH ⇌ NADP(+) + 2 L-glutamate  (intracellular)
   Genes: TOL2_C32300 or TOL2_C36860 or TOL2_C05430 or TOL2_C15100 or TOL2_C23710 or TOL2_C40410 or TOL2_C23250

14. L-Glutamate:NADP+ oxidoreductase (deaminating), EC 1.4.1.13, 1.4.1.2, 1.4.1.3, 1.4.1.4
   H2O + NADP(+) + L-glutamate ⇌ H(+) + NH4(+) + 2-oxoglutarate + NADPH  (intracellular)
   Genes: TOL2_C05430 or TOL2_C23710 or TOL2_C40410 or TOL2_C15100 or TOL2_C32300 or TOL2_C36860

15. 4-aminobutanoate:2-oxoglutarate aminotransferase, EC 2.6.1.19
   4-oxobutanoate + L-glutamate ⇌ 4-aminobutanoate + 2-oxoglutarate  (intracellular)
   Genes: TOL2_C01290

16. L-glutamate 1-carboxy-lyase (4-aminobutanoate-forming), EC 4.1.1.15, 4.1.1.19
   H(+) + L-glutamate ⇌ CO(2) + 4-aminobutanoate  (intracellular)
   Genes: TOL2_C10600

17. 4-aminobutyrate transaminase (pyruvate dependent), EC 2.6.1.-, 2.6.1.96
   4-oxobutanoate + L-alanine zwitterion ⇌ 4-aminobutanoate + pyruvate  (intracellular)
   Genes: TOL2_C01290

18. L-Alanine:2-oxoglutarate aminotransferase, EC 2.6.1.2
   pyruvate + L-glutamate ⇌ 2-oxoglutarate + L-alanine zwitterion  (intracellular)
   Genes: TOL2_C30130 or TOL2_C15100

19. L-glutamate:NAD+ oxidoreductase (deaminating), EC 1.4.1.2, 1.4.1.3, 1.4.1.4
   H2O + NAD(+) + L-glutamate ⇌ H(+) + NADH(2-) + NH4(+) + 2-oxoglutarate  (intracellular)
   Genes: TOL2_C05430 or TOL2_C23710 or TOL2_C40410 or TOL2_C15100 or TOL2_C32300 or TOL2_C36860

20. L-Glutamate:ammonia ligase (ADP-forming), EC 6.3.1.2
   H(+) + L-glutamine zwitterion + ADP + phosphate ⇌ NH4(+) + ATP + L-glutamate  (intracellular)
   Genes: TOL2_C15720 or TOL2_C42790

21. L-glutamine:D-fructose-6-phosphate isomerase (deaminating), EC 2.6.1.16
   L-glutamine zwitterion + beta-D-fructofuranose 6-phosphate(2-) ⇌ 2-ammonio-2-deoxy-D-glucopyranose 6-phosphate(1-) + L-glutamate  (intracellular)
   Genes: TOL2_C13230 or TOL2_C31640

22. L-Glutamine amidohydrolase, EC 1.4.1.13, 1.4.7.1, 3.5.1.2, 3.5.1.38, 4.3.3.6, 6.3.5.4, 6.3.5.5
   H2O + L-glutamine zwitterion ⇌ NH4(+) + L-glutamate  (intracellular)
   Genes: TOL2_C15720 or TOL2_C42790

23. Carbon-dioxide:ammonia ligase (ADP-forming,carbamate-phosphorylating), EC 6.3.4.16
   3 H(+) + carbamoyl phosphate(2-) + 2 ADP + phosphate ⇌ CO(2) + NH4(+) + H2O + 2 ATP  (intracellular)
   Genes: TOL2_C27910

24. L-Alanine:glyoxylate aminotransferase, EC 2.6.1.44
   pyruvate + glycine ⇌ L-alanine zwitterion + glyoxylate  (intracellular)
   Genes: TOL2_C30130

25. L-alanine:oxaloacetate aminotransferase, EC 2.6.1.12
   pyruvate + L-aspartate(1-) ⇌ L-alanine zwitterion + oxaloacetate  (intracellular)
   Genes: TOL2_C30130

26. L-Citrulline:L-aspartate ligase (AMP-forming), EC 6.3.4.5
   H(+) + diphosphate(3-) + AMP + (N(omega)-L-arginino)succinate(1-) ⇌ L-citrulline zwitterion + ATP + L-aspartate(1-)  (intracellular)
   Genes: TOL2_C40530

27. 2-(Nomega-L-arginino)succinate arginine-lyase (fumarate-forming), EC 4.3.2.1
   L-argininium(1+) + fumarate(2-) ⇌ (N(omega)-L-arginino)succinate(1-)  (intracellular)
   Genes: TOL2_C24550

Genes: TOL2_C10040, TOL2_C42990, TOL2_C30140, TOL2_C30230, TOL2_C36220, TOL2_C43000, TOL2_C43010, TOL2_C21920, TOL2_C23250, TOL2_C29130, TOL2_C32300, TOL2_C36860, TOL2_C37080, TOL2_C15100, TOL2_C40530, TOL2_C24550, TOL2_C30130, TOL2_C05430, TOL2_C23710, TOL2_C40410, TOL2_C01290, TOL2_C10600, TOL2_C15720, TOL2_C42790, TOL2_C13230, TOL2_C31640, TOL2_C27910

Subsystem: Alanine, aspartate and glutamate metabolism